Path2Models BMID000000141426: Drug metabolism - other enzymes
Organism: Shewanella denitrificans (strain OS217 / ATCC BAA-1090 / DSM 15013)
1 reaction and 1 gene.
The model assigns no subsystems; reactions are grouped by the KEGG pathway of their KEGG reaction, so a group may be only a fragment of its pathway. Arrows are two-way because the pipeline did not curate directions.

1. S-Adenosyl-L-methionine:thiopurine S-methyltransferase, EC 2.1.1.67
   H(+) + 6-methylthiopurine + S-adenosyl-L-homocysteine <-> purine-6-thiol + S-adenosyl-L-methionine  (intracellular)
   Genes: MetaCyc_GHKQ_563_MONOMER